D-Alanine metabolism in Pedobacter saltans (strain ATCC 51119 / DSM 12145 / JCM 21818 / LMG 10337 / NBRC 100064 / NCIMB 13643)
Subsystem of Path2Models BMID000000140509, a genome-scale metabolic model of Pedobacter saltans (strain ATCC 51119 / DSM 12145 / JCM 21818 / LMG 10337 / NBRC 100064 / NCIMB 13643). It holds 2 reactions and 5 genes.
The model assigns no subsystems; reactions are grouped by the KEGG pathway of their KEGG reaction, so a group may be only a fragment of its pathway. Arrows are two-way because the pipeline did not curate directions.

1. D-alanine:D-alanine ligase (ADP-forming), EC 6.3.2.4
   H(+) + D-alanyl-D-alanine + ADP + phosphate <-> 2 D-alanine zwitterion + ATP  (intracellular)
   Genes: Pedsa_1076 or MetaCyc_GHB2_1099_MONOMER

2. alanine racemase, EC 5.1.1.1
   D-alanine zwitterion <-> L-alanine zwitterion  (intracellular)
   Genes: Pedsa_0984 or MetaCyc_GHB2_939_MONOMER or MetaCyc_GHB2_1007_MONOMER